One subsystem of EMBL GEMs Alistipes obesi, a genome-scale metabolic model of Alistipes obesi: 6 reactions and 6 genes.
The model file names no subsystems; reactions are grouped by the subsystem or pathway that their identifiers have in BiGG, VMH, KEGG or MetaCyc, so a group may be only a fragment of its pathway.

1. Glutaminase, EC 6.3.5.5
   L-Glutamine + H2O → L-Glutamate + Ammonium  (periplasm)
   Genes: WP_019130772.1

2. Glutamine synthetase, EC 6.3.1.2
   ATP + L-Glutamate + Ammonium → ADP + L-Glutamine + H+ + Phosphate  (cytosol)
   Genes: WP_019130116.1

3. Glutaminase, EC 6.3.5.5
   L-Glutamine + H2O → L-Glutamate + Ammonium  (cytosol)
   Genes: WP_019130024.1

4. Glutamate Decarboxylase, EC 4.1.1.15
   L-Glutamate + H+ → 4-Aminobutanoate + CO2  (cytosol)
   Genes: WP_019129769.1

5. Glutamate dehydrogenase  NAD, EC 1.4.1.4
   L-Glutamate + H2O + NAD+ → 2-Oxoglutarate + H+ + NADH + Ammonium  (cytosol)
   Genes: WP_019131601.1

6. Glutamate dehydrogenase (NADP), EC 1.4.1.4
   L-Glutamate + H2O + NADP+ ⇌ 2-Oxoglutarate + H+ + NADPH + Ammonium  (cytosol)
   Genes: WP_019130280.1 or WP_019131601.1

Genes: WP_019130116.1, WP_019129769.1, WP_019131601.1, WP_019130280.1, WP_019130024.1, WP_019130772.1

Subsystem: Glutamate metabolism